Lactobacillus rhamnosus strain Lrh6 (Tjmoutinho/Lactobacillus), a genome-scale metabolic model of Lacticaseibacillus rhamnosus: subsystems with one or two reactions
The model file names no subsystems; reactions are grouped by the subsystem or pathway that their identifiers have in BiGG, VMH, KEGG or MetaCyc, so a group may be only a fragment of its pathway.

Limonene and pinene degradation
- H2O + NAD + trans-2-Methyl-5-isopropylhexa-2,5-dienal <-> NADH + 2 H+ + trans-2-Methyl-5-isopropylhexa-2,5-dienoic acid in the cytosol. trans-2-Methyl-5-isopropylhexa-2,5-dienal dehydrogenase (EC 1.2.1.-), encoded by 47715_._153_._peg_._375.
- H2O + NAD + cis-2-Methyl-5-isopropylhexa-2,5-dienal <-> NADH + 2 H+ + cis-2-Methyl-5-isopropylhexa-2,5-dienoic acid in the cytosol. cis-2-Methyl-5-isopropylhexa-2,5-dienal dehydrogenase (EC 1.2.1.-), encoded by 47715_._153_._peg_._375.

S-adenosyl-L-methionine cycle I
- S-Ribosylhomocysteine -> Homocysteine + 4-5-dihydroxy-2-3-pentanedione in the cytosol. S-ribosylhomocysteine lyase (EC 4.4.1.21), encoded by 47715_._153_._peg_._1488.

superpathway of purines degradation in plants
- H2O + H+ + Guanosine <-> NH3 + Xanthosine in the cytosol. Guanosine aminohydrolase (EC 3.5.4.15), encoded by 47715_._153_._peg_._655.

glycerol-3-phosphate to cytochrome bo oxidase electron transfer
- Glycerol-3-phosphate + Ubiquinone-8 -> Glycerone-phosphate + Ubiquinol-8 in the cytosol. sn-glycerol 3-phosphate:ubiquinone-8 oxidoreductase (EC 1.1.5.3, 1.1.99.5), encoded by 47715_._153_._peg_._2797.
- Glycerol-3-phosphate + 2-Demethylmenaquinone 8 <-> Glycerone-phosphate + 2-Demethylmenaquinol 8 in the cytosol. anaerobic glycerol-3-phosphate dehydrogenase (EC 1.1.5.3, 1.1.99.5), encoded by 47715_._153_._peg_._2797.

superpathway of (Kdo)2-lipid A biosynthesis
- D-Arabinose5-phosphate <-> D-Ribulose5-phosphate in the cytosol. D-arabinose-5-phosphate aldose-ketose-isomerase (EC 5.3.1.13), encoded by 47715_._153_._peg_._321.

(aminomethyl)phosphonate degradation
- H2O + PPi -> 2 Phosphate + H+ in the cytosol. diphosphate phosphohydrolase (EC 3.6.1.1), encoded by 47715_._153_._peg_._669.

beta-Alanine metabolism
- H2O + N-Acetyl-beta-alanine <-> Acetate + beta-Alanine in the cytosol. N-Acetyl-beta-alanine amidohydrolase (EC 3.5.1.21), encoded by 47715_._153_._peg_._255 or 47715_._153_._peg_._2618.
- beta-Alanyl-CoA <-> NH3 + Acrylyl-CoA in the cytosol. beta-alanyl-CoA ammonia-lyase (acryloyl-CoA-forming) (EC 4.3.1.6), encoded by 47715_._153_._peg_._2726.

Phosphonate and phosphinate metabolism
- CTP + Ciliatine <-> PPi + H+ + CMPciliatine in the cytosol. CTP:ethanolamine-phosphate cytidylyltransferase (EC 2.7.7.14), encoded by 47715_._153_._peg_._774.

2-deoxy-D-glucose 6-phosphate degradation
- NAD + 2-Deoxy-D-gluconate <-> NADH + H+ + 3-Dehydro-2-deoxy-D-gluconate in the cytosol. 2-deoxy-D-gluconate 3-dehydrogenase (EC 1.1.1.125), encoded by 47715_._153_._peg_._322.

pyruvate fermentation to opines
- H2O + NAD + beta-Alanopine <-> NADH + Pyruvate + H+ + beta-Alanine in the cytosol. N-(D-1-carboxyethyl)-beta-alanine:NAD+ oxidoreductase (beta-alanine-forming) (EC 1.5.1.26), encoded by 47715_._153_._peg_._698.

Fatty Acid Degradation
- 2 Acetyl-CoA <-> CoA + Acetoacetyl-CoA in the cytosol. Acetyl-CoA:acetyl-CoA C-acetyltransferase (EC 2.3.1.9), encoded by 47715_._153_._peg_._2410 or 47715_._153_._peg_._2410.
- NAD + 1-Alcohol <-> NADH + H+ + RCHO in the cytosol. primary_alcohol:NAD+ oxidoreductase (EC 1.1.1.1, 1.1.1.71), encoded by 47715_._153_._peg_._1481 or 47715_._153_._peg_._302.

Steroid biosynthesis
- S-Adenosyl-L-methionine + Cycloartenol <-> S-Adenosyl-homocysteine + H+ + 24-Methylenecycloartanol in the cytosol. rxn07312 (EC 2.1.1.41), encoded by 47715_._153_._peg_._699.
- S-Adenosyl-L-methionine + Zymosterol <-> S-Adenosyl-homocysteine + H+ + Fecosterol in the cytosol. S-Adenosyl-L-methionine:zymosterol C-methyltransferase (EC 2.1.1.41), encoded by 47715_._153_._peg_._699.

fructan biosynthesis
- 2 Sucrose <-> D-Glucose + 1F-beta-D-Fructosylsucrose in the cytosol. sucrose:sucrose 1'-beta-D-fructosyltransferase (EC 2.4.1.99), encoded by 47715_._153_._peg_._1260 or 47715_._153_._peg_._2616.

glycerol degradation I
- Glycerol [cytosol] <-> Glycerol [extracellular]. glycerol transport in/out via diffusion reversible, encoded by 47715_._153_._peg_._1452 or 47715_._153_._peg_._2796.

citrate lyase activation
- ATP + Dephospho-CoA <-> Adenine + 2'-(5''-triphosphoribosyl)-3'-dephospho-CoA in the cytosol. ATP:3'-dephospho-CoA 5-triphosphoribosyltransferase (EC 2.4.2.52, 2.7.8.25), encoded by 47715_._153_._peg_._1761.

Clavulanic acid biosynthesis
- L-Arginine + Glyceraldehyde3-phosphate <-> Phosphate + H+ + L-N2-(2-Carboxyethyl)arginine in the cytosol. rxn03762 (EC 2.5.1.66), encoded by 47715_._153_._peg_._2841.

Aminobenzoate degradation
- H2O + Benzamide -> NH3 + Benzoate in the cytosol. Acylamide aminohydrolase (EC 3.5.1.4), encoded by 47715_._153_._peg_._2468.

Synthesis and degradation of ketone bodies
- H2O + Acetyl-CoA + Acetoacetyl-CoA -> CoA + H+ + HMG-CoA in the cytosol. acetyl-CoA:acetoacetyl-CoA C-acetyltransferase (thioester-hydrolysing, carboxymethyl-forming) (EC 2.3.3.10, 4.1.3.5), encoded by 47715_._153_._peg_._2412.

Arachidonic acid metabolism
- 2 GSH + 15(S)-HPETE <-> H2O + Oxidized glutathione + 15(S)-HETE in the cytosol. Glutathione: 15-HPETE oxidoreductase (EC 1.11.1.9), encoded by 47715_._153_._peg_._541.
- 2 GSH + 5(S)-HPETE <-> H2O + Oxidized glutathione + 5-HETE in the cytosol. Glutathione: 5-HPETE oxidoreductase (EC 1.11.1.9), encoded by 47715_._153_._peg_._541.

Ether lipid metabolism
- CMP + 2 H+ + Plasmenylethanolamine <-> CDPethanolamine + 1-Alkenyl-2-acylglycerol in the cytosol. rxn07261 (EC 2.7.8.1), encoded by 47715_._153_._peg_._1706.
- CDPethanolamine + 1-Alkyl-2-acylglycerol <-> CMP + 2 H+ + 1-Alkyl-2-acylglycerophosphoethanolamine in the cytosol. CDPethanolamine:1-alkyl-2-acylglycerol ethanolaminephosphotransferase (EC 2.7.8.1), encoded by 47715_._153_._peg_._1706.

Lipoic acid metabolism
- ATP + Lipoate <-> PPi + Lipoyl-AMP in the cytosol. ATP:lipoate adenylyltransferase (EC 2.7.7.63), encoded by 47715_._153_._peg_._1160.

succinoglycan biosynthesis
- UDP-galactose + Undecaprenylphosphate <-> UMP + alpha-D-Galactosyl-diphosphoundecaprenol in the cytosol. UDP galactose:undecaprenyl-phosphate galactose phosphotransferase (EC 2.7.8.6), encoded by 47715_._153_._peg_._2186 or 47715_._153_._peg_._2766.

Selenocompound metabolism
- H+ + Selenophosphate + L-Seryl-tRNA(Sec) <-> Phosphate + L-Selenocysteinyl-tRNA(Sec) in the cytosol. selenophosphate:L-seryl-tRNASec selenium transferase (EC 2.9.1.1), encoded by 47715_._153_._peg_._143 or 47715_._153_._peg_._781.

Polycyclic aromatic hydrocarbon degradation
- H2O + NAD + 1-Hydroxy-2-naphthaldehyde <-> NADH + 2 H+ + 1-Hydroxy-2-naphthoate in the cytosol. rxn03921 (EC 1.2.1.-), encoded by 47715_._153_._peg_._375.
- H2O + NAD + o-Formylbenzoic acid <-> NADH + 2 H+ + Phthalate in the cytosol. 2-formylbenzoate:NAD+ oxidoreductase (EC 1.2.1.78), encoded by 47715_._153_._peg_._375.

Lysine degradation
- 2-Oxo-6-aminocaproate -> H2O + H+ + delta1-Piperideine-2-carboxylate in the cytosol. 6-Amino-2-oxohexanoate cyclation, no gene assigned.
- H2O + NADP + Lysopine <-> NADPH + Pyruvate + L-Lysine + H+ in the cytosol. N2-(D-1-carboxylethyl)-L-lysine:NADP+ oxidoreductase (L-lysine-forming) (EC 1.5.1.16), encoded by 47715_._153_._peg_._2619.

Flavone and flavonol biosynthesis
- S-Adenosyl-L-methionine + Apigenin <-> S-Adenosyl-homocysteine + H+ + Acacetin in the cytosol. S-Adenosyl-L-methionine:5,7,4'-trihydroxyflavone 4'-O-methyltransferase (EC 2.1.1.75), encoded by 47715_._153_._peg_._596.

rubber biosynthesis
- Isopentenyldiphosphate + Farnesyldiphosphate -> PPi + H+ + trans,trans,cis-Geranylgeranyl diphosphate in the cytosol. Farnesyl diphosphate:Isopentenyl diphosphate farnesyl cistransferase (EC 2.5.1.-), encoded by 47715_._153_._peg_._931.

Nitrogen metabolism
- H2O + NADP + Nitrite <-> NADPH + H+ + Nitrate in the cytosol. nitrite:NADP+ oxidoreductase (EC 1.7.1.2, 1.7.1.3), encoded by 47715_._153_._peg_._560.

sophoraflavanone G biosynthesis
- DMAPP + Leachianone G <-> PPi + H+ + Sophoraflavanone G in the cytosol. dimethylallyl-diphosphate:leachianone-G 2''-dimethylallyltransferase (EC 2.5.1.71), encoded by 47715_._153_._peg_._744.

glycerol degradation V
- Phosphoenolpyruvate + Glycerone <-> Pyruvate + Glycerone-phosphate in the cytosol. Phosphoenolpyruvate:glycerone phosphotransferase (EC 2.7.1.121), encoded by 47715_._153_._peg_._433 or 47715_._153_._peg_._433 or 47715_._153_._peg_._434 or 47715_._153_._peg_._435.

heterolactic fermentation
- NAD + 6-Phospho-D-gluconate <-> NADH + CO2 + D-Ribulose5-phosphate in the cytosol. rxn11040 (EC 1.1.1.343, 1.1.1.44), encoded by 47715_._153_._peg_._1379 or 47715_._153_._peg_._768.

ATP biosynthesis
- ADP [cytosol] + Phosphate [cytosol] + 4 H+ [extracellular] <-> H2O [cytosol] + ATP [cytosol] + 3 H+ [cytosol]. F(1)-ATPase (EC 3.6.3.14, 7.1.2.2), encoded by 47715_._153_._peg_._1752 and 47715_._153_._peg_._1753 and 47715_._153_._peg_._1755 and 47715_._153_._peg_._1756 and 47715_._153_._peg_._1757.

D-Alanine metabolism
- L-Alanine <-> D-Alanine in the cytosol. alanine racemase (EC 5.1.1.1), encoded by 47715_._153_._peg_._893 or 47715_._153_._peg_._1362.
- ATP + 2 D-Alanine -> ADP + Phosphate + H+ + Ala-Ala in the cytosol. D-AlanineD-Alanine ligase (ADP-forming) (EC 6.3.2.4), no gene assigned.

Lipopolysaccharide biosynthesis
- CTP + KDO -> PPi + H+ + CMP-KDO in the cytosol. CTP:3-deoxy-D-manno-octulosonate cytidylyltransferase (EC 2.7.7.38), encoded by 47715_._153_._peg_._930.

superpathway of methylglyoxal degradation
- D-Lactate + Ubiquinone-8 -> Pyruvate + Ubiquinol-8 in the cytosol. D-lactate dehydrogenase (EC 1.1.-.-, 1.1.2.4, 1.1.5.-), encoded by 47715_._153_._peg_._1140 or 47715_._153_._peg_._1411.

aerobic respiration I (cytochrome c)
- NADH + H+ + Ubiquinone-8 -> NAD + Ubiquinol-8 in the cytosol. dihydronicotinamide adenine dinucleotide-coenzyme Q reductase (EC 1.6.5.2, 1.6.5.3, 1.6.5.9), encoded by 47715_._153_._peg_._1530.

dibenzothiophene desulfurization
- H2O + 2'-Hydroxybiphenyl-2-sulfinate <-> Sulfite + 2-Biphenylol in the cytosol. 2'-hydroxybiphenyl-2-sulfinate sulfohydrolase (EC 3.13.1.3), encoded by 47715_._153_._peg_._309.

lactose degradation II
- H2O + 3-Ketolactose <-> beta-D-Glucose + 3-Keto-beta-D-galactose in the cytosol. 3-Ketolactose galactohydrolase (EC 3.2.1.23), encoded by 47715_._153_._peg_._254.

Carotenoid biosynthesis
- Violaxanthin <-> Neoxanthin in the cytosol. violaxanthin-neoxanthin isomerase (epoxide-opening) (EC 5.3.99.9), encoded by 47715_._153_._peg_._1889 or 47715_._153_._peg_._624.
- 9'-cis-Neoxanthin <-> 9-cis-Violaxanthin in the cytosol. violaxanthin-neoxanthin isomerase (epoxide-opening) (EC 5.3.99.9), encoded by 47715_._153_._peg_._1889 or 47715_._153_._peg_._624.

Cyanoamino acid metabolism
- (Z)-Phenylacetaldehyde oxime <-> H2O + Benzyl cyanide in the cytosol. (Z)-phenylacetaldehyde-oxime hydro-lyase (EC 4.99.1.7), encoded by 47715_._153_._peg_._893.

ophiobolin F biosynthesis
- Isopentenyldiphosphate + Geranylgeranyl diphosphate -> PPi + H+ + pendp in the cytosol. geranylgeranyl-diphosphate:isopentenyl-diphosphate transtransferase (EC 2.5.1.81), encoded by (47715_._153_._peg_._1430 or 47715_._153_._peg_._1591) or 47715_._153_._peg_._1592.

Metabolism of xenobiotics by cytochrome P450
- NADH + H+ + Chloral hydrate <-> H2O + NAD + Trichloroethanol in the cytosol. Trichloroethanol:NAD+ oxidoreductase (EC 1.1.1.1), encoded by 47715_._153_._peg_._1481 or 47715_._153_._peg_._302.

Glycosphingolipid biosynthesis - ganglio series
- CMP-N-acetylneuraminate + GM3 <-> CMP + H+ + GD3 in the cytosol. CMP-N-acetylneuraminate:alpha-N-acetylneuraminyl-2,3-beta-D-galactoside alpha-2,8-N-acetylneuraminyltransferase (EC 2.4.99.8), encoded by 47715_._153_._peg_._724.
- H2O + GM1 <-> Galactose + GM2 in the cytosol. D-Galactosyl-N-acetyl-D-galactosaminyl-(N-acetylneuraminyl)-D- galactosyl-D-glucosylceramide galactohydrolase (EC 3.2.1.23), encoded by 47715_._153_._peg_._254.

Benzoate degradation
- H+ + 4-Carboxymuconolactone -> CO2 + 3-oxoadipate-enol-lactone in the cytosol. 4-Carboxymuconolactone carboxy-lyase (EC 4.1.1.44), encoded by 47715_._153_._peg_._1045 or 47715_._153_._peg_._1046.
- H2O + NADP + CO2 + Quinol -> NADPH + O2 + 2 H+ + 4-Hydroxybenzoate in the cytosol. 4-hydroxybenzoate,NADPH:oxygen oxidoreductase (1-hydroxylating, decarboxylating) (EC 1.14.13.64), no gene assigned.

long-chain fatty acid activation
- ATP + CoA + ocdca -> PPi + AMP + H+ + strcoa in the cytosol. acyl-coenzyme A ligase (EC 6.2.1.3), encoded by 47715_._153_._peg_._1679.
- ATP + CoA + Myristic acid -> PPi + AMP + H+ + Myristoyl-CoA in the cytosol. acyl-coenzyme A ligase (EC 6.2.1.3), encoded by 47715_._153_._peg_._1679.

vicianin bioactivation
- Mandelonitrile + Vicianose <-> H2O + (R)-Vicianin in the cytosol. rxn02604 (EC 3.2.1.119), encoded by 47715_._153_._peg_._327.

L-lysine biosynthesis V
- NADPH + H+ + N2-Acetyl-L-aminoadipyl-delta-phosphate -> NADP + Phosphate + N2-Acetyl-L-aminoadipate semialdehyde in the cytosol. rxn04658 (EC 1.2.1.-), encoded by 47715_._153_._peg_._375.

superpathway of cytosolic glycolysis (plants), pyruvate dehydrogenase and TCA cycle
- NAD + CoA + 2-Oxoglutarate <-> NADH + CO2 + Succinyl-CoA in the cytosol. 2-Oxoglutarate dehydrogenase complex (EC 1.2.1.M9, 1.2.4.2, 1.8.1.4), encoded by 47715_._153_._peg_._444.

Drug metabolism - other enzymes
- PRPP + 5-FU <-> PPi + 5-Fluorouridine monophosphate in the cytosol. 5-fluorouridine monophosphate:diphosphate phospho-alpha-D-ribosyl-transferase (EC 2.4.2.10), encoded by 47715_._153_._peg_._2676.
- H2O + H+ + 5'-Deoxy-5-fluorocytidine <-> NH3 + Doxifluridine in the cytosol. 5'-deoxy-5-fluorocytidine aminohydrolase (EC 3.5.4.5), encoded by 47715_._153_._peg_._727.

Styrene degradation
- H2O + Acrylamide -> NH3 + Acrylate in the cytosol. AMID5 (EC 3.5.1.4), encoded by 47715_._153_._peg_._2468.

C5-Branched dibasic acid metabolism
- CO2 + 2-Oxobutyrate <-> H+ + Methyloxaloacetate in the cytosol. methyloxaloacetate carboxy-lyase (2-oxobutanoate-forming) (EC 4.1.1.3), encoded by 47715_._153_._peg_._1181.

Tyrosine metabolism
- O2 + 2 p-hydroxyphenylpyruvate <-> 2 CO2 + 2 4-Hydroxyphenylacetate in the cytosol. 4-Hydroxyphenylpyruvate:oxygen oxidoreductase (decarboxylating) (EC 1.2.3.13), encoded by 47715_._153_._peg_._2414 or 47715_._153_._peg_._631 or 47715_._153_._peg_._632.
- NAD + 3,4-Dihydroxyphenylethyleneglycol <-> NADH + H+ + 3,4-Dihydroxymandelaldehyde in the cytosol. 3,4-Dihydroxyphenylethyleneglycol:NAD+ oxidoreductase (EC 1.1.1.1), encoded by 47715_._153_._peg_._1481 or 47715_._153_._peg_._302.

sedoheptulose bisphosphate bypass
- ATP + Sedoheptulose7-phosphate <-> ADP + H+ + Sedoheptulose 1,7-bisphosphate in the cytosol. ATP:Sedoheptulose 7-phosphate 1-phosphotransferase (EC 2.7.1.11), encoded by 47715_._153_._peg_._1498 or 47715_._153_._peg_._1037.

pentose phosphate pathway (oxidative branch) I
- NADP + D-glucose-6-phosphate <-> NADPH + H+ + 6-phospho-D-glucono-1-5-lactone in the cytosol. D-glucose-6-phosphate:NADP+ 1-oxidoreductase (EC 1.1.1.363, 1.1.1.49), encoded by 47715_._153_._peg_._1479.

2'-deoxymugineic acid phytosiderophore biosynthesis
- 3 S-Adenosyl-L-methionine <-> 4 H+ + 3 5-Methylthioadenosine + Nicotianamine in the cytosol. S-adenosyl-L-methionine:S-adenosyl-L-methionine 3-amino-3-carboxypropyltransferase (EC 2.5.1.43), encoded by 47715_._153_._peg_._475.

superpathway of pentose and pentitol degradation
- D-Arabinonate <-> H2O + 2-Dehydro-3-deoxy-D-xylonate in the cytosol. D-Arabinonate hydro-lyase (EC 4.2.1.5), encoded by 47715_._153_._peg_._430.

L-leucine degradation I
- NAD + CoA + 4MOP -> NADH + CO2 + Isovaleryl-CoA in the cytosol. 4-methyl-2-oxopentanoate:NAD+ oxidoreductase (CoA-mehtylpropanoylating) (EC 1.2.1.25), no gene assigned.

L-isoleucine degradation I
- NAD + CoA + 3MOP -> NADH + CO2 + 2-Methylbutyryl-CoA in the cytosol. (S)-3-methyl-2-oxopentanoate:NAD+ 2-oxidoreductase (CoA-methylbutanoylating) (EC 1.2.1.-, 1.2.1.25), no gene assigned.

poly(ribitol phosphate) wall teichoic acid biosynthesis I (B. subtilis)
- UDP-N-acetyl-D-mannosamine + Undecaprenyl diphospho N-acetyl-glucosamine -> UDP + N-Acetyl-beta-D-mannosaminyl-1,4-N-acetyl-D- glucosaminyldiphosphoundecaprenol in the cytosol. UDP-N-acetyl-D-mannosamine:N-acetyl-beta-D-glucosaminyldiphosphoundecaprenol beta-1,4-N-acetylmannosaminyltransferase (EC 2.4.1.187), no gene assigned.

superpathway of chorismate metabolism
- 1-4-Dihydroxy-2-naphthoate + Farnesylfarnesylgeraniol -> CO2 + PPi + 2-Demethylmenaquinol 8 in the cytosol. 1,4-dihydroxy-2-naphthoate octaprenyltransferase (EC 2.5.1.74), no gene assigned.
- S-Adenosyl-L-methionine + 2-Demethylmenaquinol 8 -> S-Adenosyl-homocysteine + H+ + Menaquinol 8 in the cytosol. S-adenosylmethione:2-demthylmenaquinole methyltransferase (menaquinone 8) (EC 2.1.1.163), no gene assigned.

enterobacterial common antigen biosynthesis
- UDP-N-acetylglucosamine + Undecaprenylphosphate -> UMP + Undecaprenyl diphospho N-acetyl-glucosamine in the cytosol. UDP-N-acetyl-D-glucosamine:undecaprenyl-phosphate N-acetyl-D-glucosamine phosphotransferase (EC 2.7.8.33), no gene assigned.